Threonine and Lysine Metabolism in an organism or community that the file does not name
Subsystem of SRR9220087.asm1 (Gibbons-Lab/2021_microbiome_course_data), a genome-scale metabolic model of an organism or community that the file does not name. It holds 15 reactions and 17 genes.
The model file names no subsystems; reactions are grouped by the subsystem or pathway that their identifiers have in BiGG, VMH, KEGG or MetaCyc, so a group may be only a fragment of its pathway.

- Aminoacetone + H+ + Nicotinamide adenine dinucleotide - reduced ⇌ 1-Aminopropan-2-ol + Nicotinamide adenine dinucleotide in the cytosol. Aminopropanol dehydrogenase reversible (EC 1.1.1.75, 2.3.1.37), encoded by k141_26_36. Rhea 16517, 16518; KEGG R03759; MetaNetX MNXR95894.
- L-Aspartate + ATP ⇌ 4-Phospho-L-aspartate + ADP in the cytosol. Aspartate kinase (EC 2.7.2.4), encoded by k141_22_23 or k141_66_43 or k141_74_177. Rhea 23776, 23777; KEGG R00480; MetaNetX MNXR96085.
- L-Aspartate 4-semialdehyde + Nicotinamide adenine dinucleotide phosphate + Phosphate ⇌ 4-Phospho-L-aspartate + H+ + Nicotinamide adenine dinucleotide phosphate - reduced in the cytosol. Aspartate-semialdehyde dehydrogenase (EC 1.2.1.11), encoded by k141_74_176. Rhea 24284, 24285; KEGG R02291; MetaNetX MNXR96039.
- L-Homoserine + Nicotinamide adenine dinucleotide phosphate ⇌ L-Aspartate 4-semialdehyde + H+ + Nicotinamide adenine dinucleotide phosphate - reduced in the cytosol. Homoserine dehydrogenase (NADPH) (EC 1.1.1.3), encoded by k141_22_23 or k141_74_177. Rhea 15761, 15762; KEGG R01775; MetaNetX MNXR100734.
- L-Aspartate 4-semialdehyde + Pyruvate → 2,3-Dihydrodipicolinate + 2 H2O + H+ in the cytosol. Dihydrodipicolinate synthase, encoded by k141_9_34. Rhea 14845, 14846; MetaNetX MNXR125801.
- 2,3-Dihydrodipicolinate + H+ + Nicotinamide adenine dinucleotide phosphate - reduced → Nicotinamide adenine dinucleotide phosphate + 2,3,4,5-Tetrahydrodipicolinate in the cytosol. Dihydrodipicolinate reductase (NADPH) (EC 1.3.1.26), encoded by k141_9_35. MetaNetX MNXR134418.
- H2O + Succinyl-CoA + 2,3,4,5-Tetrahydrodipicolinate → Coenzyme A + N-Succinyl-2-L-amino-6-oxoheptanedioate in the cytosol. Tetrahydrodipicolinate succinylase (EC 2.3.1.117), encoded by k141_9_36. Rhea 17325, 17326; KEGG R04365; MetaNetX MNXR104806.
- 2-Oxoglutarate + N-Succinyl-LL-2,6-diaminoheptanedioate ⇌ L-Glutamate + N-Succinyl-2-L-amino-6-oxoheptanedioate in the cytosol. Succinyldiaminopimelate transaminase (EC 2.6.1.17), encoded by k141_31_31 or k141_31_59 or k141_74_106 or k141_9_40. Rhea 11960, 11961; KEGG R04475; MetaNetX MNXR104301.
- ATP + L-Homoserine → ADP + H+ + O-Phospho-L-homoserine in the cytosol. Homoserine kinase (EC 2.7.1.39), encoded by k141_74_179. Rhea 13985, 13986; KEGG R01771; MetaNetX MNXR100737.
- H2O + O-Phospho-L-homoserine → Phosphate + L-Threonine in the cytosol. Threonine synthase (EC 4.2.3.1), encoded by k141_74_178. Rhea 10840, 10841; KEGG R01466; MetaNetX MNXR104846.
- L-Threonine → Acetaldehyde + Glycine in the cytosol. Threonine aldolase (EC 4.1.2.48, 4.1.2.5), encoded by k141_74_32. Rhea 19625, 19626; KEGG R00751; MetaNetX MNXR104833.
- H2O + N-Succinyl-LL-2,6-diaminoheptanedioate → LL-2,6-Diaminoheptanedioate + Succinate in the cytosol. Succinyl-diaminopimelate desuccinylase (EC 3.5.1.18), encoded by k141_31_8. Rhea 22608, 22609; KEGG R02734; MetaNetX MNXR104300.
- LL-2,6-Diaminoheptanedioate ⇌ Meso-2,6-Diaminoheptanedioate in the cytosol. Diaminopimelate epimerase (EC 5.1.1.7), no gene assigned. Rhea 15393, 15394; KEGG R02735; MetaNetX MNXR97143.
- Meso-2,6-Diaminoheptanedioate + H+ → CO2 + L-Lysine in the cytosol. Diaminopimelate decarboxylase (EC 4.1.1.20), encoded by k141_9_34. Rhea 15101, 15102; KEGG R00451; MetaNetX MNXR97141.
- H+ + L-Lysine → 1,5-Diaminopentane + CO2 in the cytosol. Lysine decarboxylase (EC 4.1.1.18), encoded by k141_31_3. Rhea 22352, 22353; KEGG R00462; MetaNetX MNXR101256.